EMBL GEMs Prevotella nanceiensis DSM 19126 JCM 15639: NAD Metabolism
Organism: Prevotella nanceiensis DSM 19126 JCM 15639
6 reactions and 5 genes.
The model file names no subsystems; reactions are grouped by the subsystem or pathway that their identifiers have in BiGG, VMH, KEGG or MetaCyc, so a group may be only a fragment of its pathway.

1. Nicotinate-mononucleotide adenylyltransferase, EC 6.3.5.1
   ATP + Deamino-NAD+ + L-Glutamine + H2O => AMP + L-Glutamate + H+ + NAD+ + Diphosphate  (cytosol)
   Genes: A3GM_RS0101610

2. Nicotinamide ribonucleotide phosphohydrolase, EC 3.1.3.5
   H2O + NMN => Phosphate + N Ribosylnicotinamide C11H15N2O5  (cytosol)
   Genes: surE or A3GM_RS0108870 or A3GM_RS0108875

3. Purine nucleoside phosphorylase, EC 2.4.2.1
   Phosphate + N Ribosylnicotinamide C11H15N2O5 <=> H+ + Nicotinamide + Alpha-D-Ribose 1-phosphate  (cytosol)
   Genes: A3GM_RS0101515

4. Nucleotide phosphatase, EC 2.4.2.1
   H+ + Nicotinate + Alpha-D-Ribose 1-phosphate => Phosphate + Nicotinate D-ribonucleoside  (cytosol)
   Genes: A3GM_RS0101515

5. Nicotinate D-ribonucleotide synthase (ATP), EC 2.7.1.173
   ATP + Nicotinate D-ribonucleoside => ADP + H+ + Nicotinate D-ribonucleotide  (cytosol)
   Genes: A3GM_RS0108875

6. 5'-nucleotidase, EC 3.1.3.5
   H2O + Nicotinate D-ribonucleotide => Phosphate + Nicotinate D-ribonucleoside  (cytosol)
   Genes: surE or A3GM_RS0108870